A KEGG organism pathway
Organism: Rickettsia rickettsii Colombia (Prokaryotes > Bacteria > Alphaproteobacteria > Rickettsia)
Projected from a reference pathway through KEGG orthologs, so not all of it need apply to this organism.

[Reactions]
Stearoyl-CoA => Oleoyl-CoA. Stearoyl-CoA + 2 Ferrocytochrome b5 + Oxygen + 2 H+ <=> Oleoyl-CoA + 2 Ferricytochrome b5 + 2 H2O (R02222, EC 1.14.19.1). Catalysed by stearoyl-CoA desaturase (Delta-9 desaturase): RPL_00380.
Palmitoyl-CoA => Palmitoleoyl-CoA. Palmitoyl-CoA + 2 Ferrocytochrome b5 + Oxygen + 2 H+ <=> Palmitoleoyl-CoA + 2 Ferricytochrome b5 + 2 H2O (R12173, EC 1.14.19.1). Catalysed by stearoyl-CoA desaturase (Delta-9 desaturase): RPL_00380.

This pathway is Biosynthesis of unsaturated fatty acids - Rickettsia rickettsii Colombia.
KEGG pathway rrc01040
Class: Metabolism > Lipid metabolism
